One subsystem of bin8.mdl (vicru93/Community-scale-metabolic-modelling-in-AD), a genome-scale metabolic model of an organism or community that the file does not name: 15 reactions and 24 genes.
The model file names no subsystems; reactions are grouped by the subsystem or pathway that their identifiers have in BiGG, VMH, KEGG or MetaCyc, so a group may be only a fragment of its pathway.

1. ATP:D-xylulose 5-phosphotransferase, EC 2.7.1.17
   ATP + D-Lyxulose -> ADP + H+ + D-Xylulose5-phosphate  (cytosol)
   Genes: bin8_SPAdes_re-assembly_contigs.fa_assembly.RAST.CDS.393_mRNA and bin8_SPAdes_re-assembly_contigs.fa_assembly.RAST.CDS.393
   Rhea 10965, 10967; KEGG R01639; MetaNetX MNXR105255

2. L-ribulose-5-phosphate 4-epimerase, EC 5.1.3.4
   L-ribulose-5-phosphate <-> D-Xylulose5-phosphate  (cytosol)
   Genes: bin8_SPAdes_re-assembly_contigs.fa_assembly.RAST.CDS.394 and bin8_SPAdes_re-assembly_contigs.fa_assembly.RAST.CDS.394_mRNA
   Rhea 22371; KEGG R05850; MetaNetX MNXR103434

3. ATP:D-ribulose 5-phosphotransferase, EC 2.7.1.47, 2.7.1.16
   ATP + D-Ribulose -> ADP + H+ + D-Ribulose5-phosphate  (cytosol)
   Genes: bin8_SPAdes_re-assembly_contigs.fa_assembly.RAST.CDS.395_mRNA and bin8_SPAdes_re-assembly_contigs.fa_assembly.RAST.CDS.395
   Rhea 17604; KEGG R01526; MetaNetX MNXR103432

4. 5-Dehydro-4-deoxy-D-glucuronate ketol-isomerase, EC 5.3.1.17
   5-Dehydro-4-deoxy-D-glucuronate <-> 2,5-Diketo-3-deoxy-D-gluconate  (cytosol)
   Genes: bin8_SPAdes_re-assembly_contigs.fa_assembly.RAST.CDS.789 and bin8_SPAdes_re-assembly_contigs.fa_assembly.RAST.CDS.789_mRNA
   KEGG R04383; MetaNetX MNXR108856

5. 2-Dehydro-3-deoxy-D-gluconate:NAD+ 5-oxidoreductase, EC 1.1.1.127, 1.1.1.125
   NAD + 2-keto-3-deoxygluconate <-> NADH + H+ + 2,5-Diketo-3-deoxy-D-gluconate  (cytosol)
   Genes: bin8_SPAdes_re-assembly_contigs.fa_assembly.RAST.CDS.788
   Rhea 24235; KEGG R01542; MetaNetX MNXR139051

6. D-Galacturonate aldose-ketose-isomerase, EC 5.3.1.12
   D-Galacturonate <-> D-Tagaturonate  (cytosol)
   Genes: bin8_SPAdes_re-assembly_contigs.fa_assembly.RAST.CDS.1326_mRNA and bin8_SPAdes_re-assembly_contigs.fa_assembly.RAST.CDS.786 and bin8_SPAdes_re-assembly_contigs.fa_assembly.RAST.CDS.786_mRNA and bin8_SPAdes_re-assembly_contigs.fa_assembly.RAST.CDS.1326
   Rhea 27705; KEGG R01983; MetaNetX MNXR100469, MNXR115902

7. D-Galacturonate aldose-ketose-isomerase, EC 5.3.1.12
   galacturonate <-> D-Tagaturonate  (cytosol)
   Genes: bin8_SPAdes_re-assembly_contigs.fa_assembly.RAST.CDS.1326_mRNA and bin8_SPAdes_re-assembly_contigs.fa_assembly.RAST.CDS.786 and bin8_SPAdes_re-assembly_contigs.fa_assembly.RAST.CDS.786_mRNA and bin8_SPAdes_re-assembly_contigs.fa_assembly.RAST.CDS.1326
   KEGG R01983

8. ATP:L-xylulose 1-phosphotransferase, EC 2.7.1.5
   ATP + L-Lyxulose -> ADP + H+ + L-Xylulose 1-phosphate  (cytosol)
   Genes: bin8_SPAdes_re-assembly_contigs.fa_assembly.RAST.CDS.239_mRNA and bin8_SPAdes_re-assembly_contigs.fa_assembly.RAST.CDS.239
   KEGG R01902; MetaNetX MNXR139076

9. D-Mannonate:NAD+ 5-oxidoreductase, EC 1.1.1.57
   NAD + D-Mannonate <-> NADH + H+ + D-Fructuronate  (cytosol)
   Genes: bin8_SPAdes_re-assembly_contigs.fa_assembly.RAST.CDS.317_mRNA and bin8_SPAdes_re-assembly_contigs.fa_assembly.RAST.CDS.317
   KEGG R02454; MetaNetX MNXR101389

10. D-glucuronate aldose-ketose-isomerase, EC 5.3.1.12
   Glucuronate <-> D-Fructuronate  (cytosol)
   Genes: bin8_SPAdes_re-assembly_contigs.fa_assembly.RAST.CDS.1326_mRNA and bin8_SPAdes_re-assembly_contigs.fa_assembly.RAST.CDS.786 and bin8_SPAdes_re-assembly_contigs.fa_assembly.RAST.CDS.786_mRNA and bin8_SPAdes_re-assembly_contigs.fa_assembly.RAST.CDS.1326
   KEGG R01482; MetaNetX MNXR115923, MNXR100468

11. L-Arabitol:NADP+ 1-oxidoreductase, EC 1.1.1.21
   NADP + L-Lyxitol <-> NADPH + H+ + L-Arabinose  (cytosol)
   Genes: bin8_SPAdes_re-assembly_contigs.fa_assembly.RAST.CDS.532 and bin8_SPAdes_re-assembly_contigs.fa_assembly.RAST.CDS.532_mRNA
   Rhea 25232, 25228; KEGG R01759; MetaNetX MNXR140856, MNXR107158

12. L-Arabinose aldose-ketose-isomerase, EC 5.3.1.4
   L-Arabinose <-> L-Ribulose  (cytosol)
   Genes: bin8_SPAdes_re-assembly_contigs.fa_assembly.RAST.CDS.396 and bin8_SPAdes_re-assembly_contigs.fa_assembly.RAST.CDS.396_mRNA
   Rhea 14824; KEGG R01761; MetaNetX MNXR107160, MNXR140013

13. ATP:L-ribulose 5-phosphotransferase, EC 2.7.1.16
   ATP + L-Ribulose -> ADP + H+ + L-ribulose-5-phosphate  (cytosol)
   Genes: bin8_SPAdes_re-assembly_contigs.fa_assembly.RAST.CDS.395_mRNA and bin8_SPAdes_re-assembly_contigs.fa_assembly.RAST.CDS.395
   Rhea 22073, 22075; KEGG R02439; MetaNetX MNXR103433

14. D-mannonate hydro-lyase, EC 4.2.1.8
   D-Mannonate -> H2O + 2-keto-3-deoxygluconate  (cytosol)
   Genes: bin8_SPAdes_re-assembly_contigs.fa_assembly.RAST.CDS.1487_mRNA and bin8_SPAdes_re-assembly_contigs.fa_assembly.RAST.CDS.1487
   Rhea 20100, 20098; KEGG R05606; MetaNetX MNXR138624

15. L-lyxose aldose-ketose-isomerase, EC 5.3.1.-
   L-Lyxulose <-> L-Lyxose  (cytosol)
   Genes: bin8_SPAdes_re-assembly_contigs.fa_assembly.RAST.CDS.832
   KEGG R01906; MetaNetX MNXR138561

Genes: bin8_SPAdes_re-assembly_contigs.fa_assembly.RAST.CDS.393_mRNA, bin8_SPAdes_re-assembly_contigs.fa_assembly.RAST.CDS.393, bin8_SPAdes_re-assembly_contigs.fa_assembly.RAST.CDS.394, bin8_SPAdes_re-assembly_contigs.fa_assembly.RAST.CDS.394_mRNA, bin8_SPAdes_re-assembly_contigs.fa_assembly.RAST.CDS.395_mRNA, bin8_SPAdes_re-assembly_contigs.fa_assembly.RAST.CDS.395, bin8_SPAdes_re-assembly_contigs.fa_assembly.RAST.CDS.789, bin8_SPAdes_re-assembly_contigs.fa_assembly.RAST.CDS.789_mRNA, bin8_SPAdes_re-assembly_contigs.fa_assembly.RAST.CDS.396, bin8_SPAdes_re-assembly_contigs.fa_assembly.RAST.CDS.396_mRNA, bin8_SPAdes_re-assembly_contigs.fa_assembly.RAST.CDS.788, bin8_SPAdes_re-assembly_contigs.fa_assembly.RAST.CDS.1326_mRNA, bin8_SPAdes_re-assembly_contigs.fa_assembly.RAST.CDS.786, bin8_SPAdes_re-assembly_contigs.fa_assembly.RAST.CDS.786_mRNA, bin8_SPAdes_re-assembly_contigs.fa_assembly.RAST.CDS.1326, bin8_SPAdes_re-assembly_contigs.fa_assembly.RAST.CDS.239_mRNA, bin8_SPAdes_re-assembly_contigs.fa_assembly.RAST.CDS.239, bin8_SPAdes_re-assembly_contigs.fa_assembly.RAST.CDS.317_mRNA, bin8_SPAdes_re-assembly_contigs.fa_assembly.RAST.CDS.317, bin8_SPAdes_re-assembly_contigs.fa_assembly.RAST.CDS.532, bin8_SPAdes_re-assembly_contigs.fa_assembly.RAST.CDS.532_mRNA, bin8_SPAdes_re-assembly_contigs.fa_assembly.RAST.CDS.1487_mRNA, bin8_SPAdes_re-assembly_contigs.fa_assembly.RAST.CDS.1487, bin8_SPAdes_re-assembly_contigs.fa_assembly.RAST.CDS.832

Subsystem: Pentose and glucuronate interconversions